bin17.mdl (vicru93/Community-scale-metabolic-modelling-in-AD): Amino sugar and nucleotide sugar metabolism
Organism: an organism or community that the file does not name
7 reactions and 6 genes.
The model file names no subsystems; reactions are grouped by the subsystem or pathway that their identifiers have in BiGG, VMH, KEGG or MetaCyc, so a group may be only a fragment of its pathway.

1. UDP-N-acetylmuramate:NADP+ oxidoreductase, EC 1.1.1.158, 1.3.1.98
   NADP + UDP-MurNAc <-> NADPH + H+ + UDP-N-acetylglucosamine enolpyruvate  (cytosol)
   Genes: (g_UBA5348.CDS.382 and g_UBA5348.CDS.382_mRNA) or g_UBA5348.CDS.382

2. N-Acetyl-D-glucosamine-6-phosphate amidohydrolase, EC 3.5.1.25
   Acetate + D-Glucosamine phosphate -> H2O + N-Acetyl-D-glucosamine 6-phosphate  (cytosol)

3. N-Acetyl-D-glucosamine 1-phosphate 1,6-phosphomutase, EC 5.4.2.3
   N-Acetyl-D-glucosamine 6-phosphate -> N-Acetyl-D-glucosamine1-phosphate  (cytosol)

4. UTP:N-acetyl-alpha-D-glucosamine-1-phosphate uridylyltransferase, EC 2.7.7.23
   UTP + N-Acetyl-D-glucosamine1-phosphate -> PPi + UDP-N-acetylglucosamine  (cytosol)
   Genes: g_UBA5348.CDS.72 and g_UBA5348.CDS.72_mRNA

5. Phosphoenolpyruvate:UDP-N-acetyl-D-glucosamine 1-carboxyvinyl-transferase, EC 2.5.1.7
   UDP-N-acetylglucosamine + Phosphoenolpyruvate -> Phosphate + UDP-N-acetylglucosamine enolpyruvate  (cytosol)
   Genes: g_UBA5348.CDS.810_mRNA and g_UBA5348.CDS.810

6. UDP-N-acetyl-D-glucosamine 4-epimerase, EC 5.1.3.7, 5.1.3.2
   UDP-N-acetylglucosamine -> UDP-N-acetyl-D-galactosamine  (cytosol)

7. UDP-N-acetyl-D-glucosamine 2-epimerase, EC 5.1.3.14
   UDP-N-acetylglucosamine -> UDP-N-acetyl-D-mannosamine  (cytosol)